Lactobacillus brevis strain CRL 2013 (Tjmoutinho/Lactobacillus): Thiamine metabolism
Organism: Levilactobacillus brevis
7 reactions and 8 genes.
The model file names no subsystems; reactions are grouped by the subsystem or pathway that their identifiers have in BiGG, VMH, KEGG or MetaCyc, so a group may be only a fragment of its pathway.

1. ATP:thiamine diphosphotransferase, EC 2.7.6.2
   ATP + Thiamin <-> AMP + TPP + H+  (cytosol)
   Genes: 1580__SBML_DOTtSBML_DOT__peg_._1449

2. ATP:thiamin-phosphate phosphotransferase, EC 2.7.4.16
   ATP + H+ + Thiamine phosphate <-> ADP + TPP  (cytosol)
   Genes: 1580__SBML_DOTtSBML_DOT__peg_._1549

3. Thiamin hydrolase, EC 3.5.99.2
   H2O + Thiamin -> H+ + Toxopyrimidine + 4-Methyl-5--2-hydroxyethyl-thiazole  (cytosol)
   Genes: 1580__SBML_DOTtSBML_DOT__peg_._644 or 1580__SBML_DOTtSBML_DOT__peg_._2249

4. ATP:4-amino-5-hydroxymethyl-2-methylpyrimidine 5-phosphotransferase, EC 2.7.1.49
   ATP + Toxopyrimidine <-> ADP + H+ + 4-Amino-5-phosphomethyl-2-methylpyrimidine  (cytosol)
   Genes: 1580__SBML_DOTtSBML_DOT__peg_._374 or 1580__SBML_DOTtSBML_DOT__peg_._541

5. ATP:4-amino-2-methyl-5-phosphomethylpyrimidine phosphotransferase, EC 2.7.4.7
   ATP + H+ + 4-Amino-5-phosphomethyl-2-methylpyrimidine <-> ADP + 4-Amino-2-methyl-5-diphosphomethylpyrimidine  (cytosol)
   Genes: 1580__SBML_DOTtSBML_DOT__peg_._374 or 1580__SBML_DOTtSBML_DOT__peg_._541

6. 2-methyl-4-amino-5-hydroxymethylpyrimidine-diphosphate:4-methyl-5-(2-phosphoethyl)-thiazole 2-methyl-4-aminopyridine-5-methenyltransferase, EC 2.5.1.3
   4-Methyl-5--2-phosphoethyl-thiazole + 4-Amino-2-methyl-5-diphosphomethylpyrimidine <-> PPi + Thiamine phosphate  (cytosol)
   Genes: 1580__SBML_DOTtSBML_DOT__peg_._375

7. ATP:4-methyl-5-(2-hydroxyethyl)-thiazole 2-phosphotransferase, EC 2.7.1.50
   ATP + 4-Methyl-5--2-hydroxyethyl-thiazole <-> ADP + H+ + 4-Methyl-5--2-phosphoethyl-thiazole  (cytosol)
   Genes: 1580__SBML_DOTtSBML_DOT__peg_._373